Glycerophospholipid metabolism in an organism or community that the file does not name
Subsystem of NT5019 (franciscozorrilla/melanie_screen_GEMs), a genome-scale metabolic model of an organism or community that the file does not name. It holds 137 reactions and 11 genes.
The model file names no subsystems; reactions are grouped by the subsystem or pathway that their identifiers have in BiGG, VMH, KEGG or MetaCyc, so a group may be only a fragment of its pathway.

1. 2-acyl-glycerophospho-ethanolamine acyltransferase (n-C16:0) (2AGPEAT160), EC 2.3.1.40
   2-Acyl-sn-glycero-3-phosphoethanolamine (n-C16:0) + ATP + Hexadecanoate (n-C16:0) => AMP + Phosphatidylethanolamine (dihexadecanoyl, n-C16:0) + Diphosphate  (cytosol)
   Genes: NZ_CP085932_1_2300

2. 2-acyl-glycerophospho-glycerol acyltransferase (n-C16:0) (2AGPGAT160)
   2-Acyl-sn-glycero-3-phosphoglycerol (n-C16:0) + ATP + Hexadecanoate (n-C16:0) => AMP + Phosphatidylglycerol (dihexadecanoyl, n-C16:0) + Diphosphate  (cytosol)
   Genes: NZ_CP085932_1_2300

3. Acyl-(acyl carrier protein):phosphate acyltransferase (C12:0) (ACPPAT120)
   Dodecanoyl-ACP (n-C12:0ACP) + H+ + Phosphate => Acyl carrier protein + Dodecanoly-phosphate (n-C12:0)  (cytosol)
   Genes: NZ_CP085932_1_485

4. Acylphosphatase (C12:0) (APH120)
   Dodecanoly-phosphate (n-C12:0) + H2O => Dodecanoate (n-C12:0) + 2 H+ + Phosphate  (cytosol)

5. 2-acyl-glycerophospho-ethanolamine acyltransferase (n-C12:0) (2AGPEAT120)
   2-Acyl-sn-glycero-3-phosphoethanolamine (n-C12:0) + ATP + Dodecanoate (n-C12:0) => AMP + Phosphatidylethanolamine (didodecanoyl, n-C12:0) + Diphosphate  (cytosol)
   Genes: NZ_CP085932_1_2300

6. 2-acyl-glycerophospho-glycerol acyltransferase (n-C12:0) (2AGPGAT120)
   2-Acyl-sn-glycero-3-phosphoglycerol (n-C12:0) + ATP + Dodecanoate (n-C12:0) => AMP + Phosphatidylglycerol (didodecanoyl, n-C12:0) + Diphosphate  (cytosol)
   Genes: NZ_CP085932_1_2300

7. Acyl-(acyl carrier protein):phosphate acyltransferase (C14:0) (ACPPAT140)
   H+ + Myristoyl-ACP (n-C14:0ACP) + Phosphate => Acyl carrier protein + Tetradecanoyl-phosphate (n-C14:0)  (cytosol)
   Genes: NZ_CP085932_1_485

8. Acylphosphatase (C14:0) (APH140)
   H2O + Tetradecanoyl-phosphate (n-C14:0) => 2 H+ + Phosphate + Tetradecanoate (n-C14:0)  (cytosol)

9. 2-acyl-glycerophospho-ethanolamine acyltransferase (n-C14:0) (2AGPEAT140)
   2-Acyl-sn-glycero-3-phosphoethanolamine (n-C14:0) + ATP + Tetradecanoate (n-C14:0) => AMP + Phosphatidylethanolamine (ditetradecanoyl, n-C14:0) + Diphosphate  (cytosol)
   Genes: NZ_CP085932_1_2300

10. 2-acyl-glycerophospho-glycerol acyltransferase (n-C14:0) (2AGPGAT140)
   2-Acyl-sn-glycero-3-phosphoglycerol (n-C14:0) + ATP + Tetradecanoate (n-C14:0) => AMP + Phosphatidylglycerol (ditetradecanoyl, n-C14:0) + Diphosphate  (cytosol)
   Genes: NZ_CP085932_1_2300

11. Acyl-(acyl carrier protein):phosphate acyltransferase (C14:1) (ACPPAT141)
   H+ + Phosphate + Cis-tetradec-7-enoyl-[acyl-carrier protein] (n-C14:1) => Acyl carrier protein + Tetradecanoyl-phosphate (n-C14:1)  (cytosol)
   Genes: NZ_CP085932_1_485

12. Acylphosphatase (C14:1) (APH141)
   H2O + Tetradecanoyl-phosphate (n-C14:1) => 2 H+ + Phosphate + Tetradecenoate (n-C14:1)  (cytosol)

13. 2-acyl-glycerophospho-ethanolamine acyltransferase (n-C14:1) (2AGPEAT141)
   2-Acyl-sn-glycero-3-phosphoethanolamine (n-C14:1) + ATP + Tetradecenoate (n-C14:1) => AMP + Phosphatidylethanolamine (ditetradec-7-enoyl, n-C14:1) + Diphosphate  (cytosol)
   Genes: NZ_CP085932_1_2300

14. 2-acyl-glycerophospho-glycerol acyltransferase (n-C14:1) (2AGPGAT141)
   2-Acyl-sn-glycero-3-phosphoglycerol (n-C14:1) + ATP + Tetradecenoate (n-C14:1) => AMP + Phosphatidylglycerol (ditetradec-7-enoyl, n-C14:1) + Diphosphate  (cytosol)
   Genes: NZ_CP085932_1_2300

15. Acyl-(acyl carrier protein):phosphate acyltransferase (C16:0) (ACPPAT160)
   H+ + Palmitoyl-ACP (n-C16:0ACP) + Phosphate => Acyl carrier protein + Hexadecanoyl-phosphate (n-C16:0)  (cytosol)
   Genes: NZ_CP085932_1_485

16. Acyl-phosphate:glycerol-3-phosphate acyltransferase (C16:0) (APG3PAT160)
   Glycerol 3-phosphate + Hexadecanoyl-phosphate (n-C16:0) => 1-hexadecanoyl-sn-glycerol 3-phosphate + H+ + Phosphate  (cytosol)

17. 1-hexadecanoyl-sn-glycerol 3-phosphate O-acyltransferase (n-C16:0) (AGPAT160), EC 2.3.1.51
   1-hexadecanoyl-sn-glycerol 3-phosphate + Palmitoyl-ACP (n-C16:0ACP) => Acyl carrier protein + 1,2-dihexadecanoyl-sn-glycerol 3-phosphate  (cytosol)
   Genes: NZ_CP085932_1_1315

18. CDP-diacylglycerol synthetase (n-C16:0) (DASYN160), EC 2.7.7.41
   CTP + H+ + 1,2-dihexadecanoyl-sn-glycerol 3-phosphate => CDP-1,2-dihexadecanoylglycerol + Diphosphate  (cytosol)
   Genes: NZ_CP085932_1_1219 or NZ_CP085932_1_2783

19. Phosphatidylglycerol synthase (n-C16:0) (PGSA160), EC 2.7.8.5
   CDP-1,2-dihexadecanoylglycerol + Glycerol 3-phosphate => CMP + H+ + Phosphatidylglycerophosphate (dihexadecanoyl, n-C16:0)  (cytosol)

20. Phosphatidylglycerol phosphate phosphatase (n-C16:0) (PGPP160), EC 3.1.3.27
   H2O + Phosphatidylglycerophosphate (dihexadecanoyl, n-C16:0) => Phosphatidylglycerol (dihexadecanoyl, n-C16:0) + Phosphate  (cytosol)
   Genes: NZ_CP085932_1_2561 or NZ_CP085932_1_836

21. Phosphatidylserine syntase (n-C16:0) (PSSA160), EC 2.7.8.8
   CDP-1,2-dihexadecanoylglycerol + L-Serine => CMP + H+ + Phosphatidylserine (dihexadecanoyl, n-C16:0)  (cytosol)
   Genes: NZ_CP085932_1_2737

22. Phosphatidylserine decarboxylase (n-C16:0) (PSD160), EC 4.1.1.65
   H+ + Phosphatidylserine (dihexadecanoyl, n-C16:0) => CO2 + Phosphatidylethanolamine (dihexadecanoyl, n-C16:0)  (cytosol)
   Genes: NZ_CP085932_1_2736

23. Acyl-(acyl carrier protein):phosphate acyltransferase (C16:1) (ACPPAT161)
   H+ + Cis-hexadec-9-enoyl-[acyl-carrier protein] (n-C16:1) + Phosphate => Acyl carrier protein + Hexadecanoyl-phosphate (n-C16:1)  (cytosol)
   Genes: NZ_CP085932_1_485

24. Acylphosphatase (C16:1) (APH161)
   H2O + Hexadecanoyl-phosphate (n-C16:1) => 2 H+ + Hexadecenoate (n-C16:1) + Phosphate  (cytosol)

25. 2-acyl-glycerophospho-ethanolamine acyltransferase (n-C16:1) (2AGPEAT161)
   2-Acyl-sn-glycero-3-phosphoethanolamine (n-C16:1) + ATP + Hexadecenoate (n-C16:1) => AMP + Phosphatidylethanolamine (dihexadec-9enoyl, n-C16:1) + Diphosphate  (cytosol)
   Genes: NZ_CP085932_1_2300

26. 2-acyl-glycerophospho-glycerol acyltransferase (n-C16:1) (2AGPGAT161)
   2-Acyl-sn-glycero-3-phosphoglycerol (n-C16:1) + ATP + Hexadecenoate (n-C16:1) => AMP + Phosphatidylglycerol (dihexadec-9-enoyl, n-C16:1) + Diphosphate  (cytosol)
   Genes: NZ_CP085932_1_2300

27. Acyl-(acyl carrier protein):phosphate acyltransferase (C18:0) (ACPPAT180)
   H+ + Octadecanoyl-ACP (n-C18:0ACP) + Phosphate => Acyl carrier protein + Octadecanoyl-phosphate (n-C18:0)  (cytosol)
   Genes: NZ_CP085932_1_485

28. Acylphosphatase (C18:0) (APH180)
   H2O + Octadecanoyl-phosphate (n-C18:0) => 2 H+ + Octadecanoate (n-C18:0) + Phosphate  (cytosol)

29. 2-acyl-glycerophospho-ethanolamine acyltransferase (n-C18:0) (2AGPEAT180), EC 2.3.1.40
   2-Acyl-sn-glycero-3-phosphoethanolamine (n-C18:0) + ATP + Octadecanoate (n-C18:0) => AMP + Phosphatidylethanolamine (dioctadecanoyl, n-C18:0) + Diphosphate  (cytosol)
   Genes: NZ_CP085932_1_2300

30. 2-acyl-glycerophospho-glycerol acyltransferase (n-C18:0) (2AGPGAT180)
   2-Acyl-sn-glycero-3-phosphoglycerol (n-C18:0) + ATP + Octadecanoate (n-C18:0) => AMP + Phosphatidylglycerol (dioctadecanoyl, n-C18:0) + Diphosphate  (cytosol)
   Genes: NZ_CP085932_1_2300

31. Acyl-(acyl carrier protein):phosphate acyltransferase (C18:1) (ACPPAT181)
   H+ + Cis-octadec-11-enoyl-[acyl-carrier protein] (n-C18:1) + Phosphate => Acyl carrier protein + Octadecanoyl-phosphate (n-C18:1)  (cytosol)
   Genes: NZ_CP085932_1_485

32. Acylphosphatase (C18:1) (APH181)
   H2O + Octadecanoyl-phosphate (n-C18:1) => 2 H+ + Octadecenoate (n-C18:1) + Phosphate  (cytosol)

33. 2-acyl-glycerophospho-ethanolamine acyltransferase (n-C18:1) (2AGPEAT181)
   2-Acyl-sn-glycero-3-phosphoethanolamine (n-C18:1) + ATP + Octadecenoate (n-C18:1) => AMP + Phosphatidylethanolamine (dioctadec-11-enoyl, n-C18:1) + Diphosphate  (cytosol)
   Genes: NZ_CP085932_1_2300

34. 2-acyl-glycerophospho-glycerol acyltransferase (n-C18:1) (2AGPGAT181)
   2-Acyl-sn-glycero-3-phosphoglycerol (n-C18:1) + ATP + Octadecenoate (n-C18:1) => AMP + Phosphatidylglycerol (dioctadec-11-enoyl, n-C18:1) + Diphosphate  (cytosol)
   Genes: NZ_CP085932_1_2300

35. Diacylglycerol kinase (n-C12:0) (DAGK120)
   1,2-Diacyl-sn-glycerol (didodecanoyl, n-C12:0) + ATP => ADP + H+ + 1,2-didodecanoyl-sn-glycerol 3-phosphate  (cytosol)
   Genes: NZ_CP085932_1_1551

36. CDP-diacylglycerol synthetase (n-C12:0) (DASYN120), EC 2.7.7.41
   CTP + H+ + 1,2-didodecanoyl-sn-glycerol 3-phosphate => CDP-1,2-didodecanoylglycerol + Diphosphate  (cytosol)
   Genes: NZ_CP085932_1_1219 or NZ_CP085932_1_2783

37. Phosphatidylglycerol synthase (n-C12:0) (PGSA120), EC 2.7.8.5
   CDP-1,2-didodecanoylglycerol + Glycerol 3-phosphate => CMP + H+ + Phosphatidylglycerophosphate (didodecanoyl, n-C12:0)  (cytosol)

38. Phosphatidylglycerol phosphate phosphatase (n-C14:0) (PGPP120), EC 3.1.3.27
   H2O + Phosphatidylglycerophosphate (didodecanoyl, n-C12:0) => Phosphatidylglycerol (didodecanoyl, n-C12:0) + Phosphate  (cytosol)
   Genes: NZ_CP085932_1_2561 or NZ_CP085932_1_836

39. Phosphatidylserine syntase (n-C12:0) (PSSA120), EC 2.7.8.8
   CDP-1,2-didodecanoylglycerol + L-Serine => CMP + H+ + Phosphatidylserine (didodecanoyl, n-C12:0)  (cytosol)
   Genes: NZ_CP085932_1_2737

40. Phosphatidylserine decarboxylase (n-C12:0) (PSD120), EC 4.1.1.65
   H+ + Phosphatidylserine (didodecanoyl, n-C12:0) => CO2 + Phosphatidylethanolamine (didodecanoyl, n-C12:0)  (cytosol)
   Genes: NZ_CP085932_1_2736

41. Diacylglycerol kinase (n-C14:0) (DAGK140)
   1,2-Diacyl-sn-glycerol (ditetradecanoyl, n-C14:0) + ATP => ADP + H+ + 1,2-ditetradecanoyl-sn-glycerol 3-phosphate  (cytosol)
   Genes: NZ_CP085932_1_1551

42. CDP-diacylglycerol synthetase (n-C14:0) (DASYN140), EC 2.7.7.41
   CTP + H+ + 1,2-ditetradecanoyl-sn-glycerol 3-phosphate => CDP-1,2-ditetradecanoylglycerol + Diphosphate  (cytosol)
   Genes: NZ_CP085932_1_1219 or NZ_CP085932_1_2783

43. Phosphatidylglycerol synthase (n-C14:0) (PGSA140)
   CDP-1,2-ditetradecanoylglycerol + Glycerol 3-phosphate => CMP + H+ + Phosphatidylglycerophosphate (ditetradecanoyl, n-C14:0)  (cytosol)

44. Phosphatidylglycerol phosphate phosphatase (n-C14:0) (PGPP140)
   H2O + Phosphatidylglycerophosphate (ditetradecanoyl, n-C14:0) => Phosphatidylglycerol (ditetradecanoyl, n-C14:0) + Phosphate  (cytosol)
   Genes: NZ_CP085932_1_836

45. Phosphatidylserine syntase (n-C14:0) (PSSA140)
   CDP-1,2-ditetradecanoylglycerol + L-Serine => CMP + H+ + Phosphatidylserine (ditetradecanoyl, n-C14:0)  (cytosol)
   Genes: NZ_CP085932_1_2737

46. Phosphatidylserine decarboxylase (n-C14:0) (PSD140)
   H+ + Phosphatidylserine (ditetradecanoyl, n-C14:0) => CO2 + Phosphatidylethanolamine (ditetradecanoyl, n-C14:0)  (cytosol)
   Genes: NZ_CP085932_1_2736

47. Diacylglycerol kinase (n-C14:1) (DAGK141)
   1,2-Diacyl-sn-glycerol (ditetradec-7-enoyl, n-C14:1) + ATP => ADP + H+ + 1,2-ditetradec-7-enoyl-sn-glycerol 3-phosphate  (cytosol)
   Genes: NZ_CP085932_1_1551

48. CDP-diacylglycerol synthetase (n-C14:1) (DASYN141), EC 2.7.7.41
   CTP + H+ + 1,2-ditetradec-7-enoyl-sn-glycerol 3-phosphate => CDP-1,2-ditetradec-7-enoylglycerol + Diphosphate  (cytosol)
   Genes: NZ_CP085932_1_1219

49. Phosphatidylglycerol synthase (n-C14:1) (PGSA141)
   CDP-1,2-ditetradec-7-enoylglycerol + Glycerol 3-phosphate => CMP + H+ + Phosphatidylglycerophosphate (ditetradec-7-enoyl, n-C14:1)  (cytosol)

50. Phosphatidylglycerol phosphate phosphatase (n-C14:1) (PGPP141)
   H2O + Phosphatidylglycerophosphate (ditetradec-7-enoyl, n-C14:1) => Phosphatidylglycerol (ditetradec-7-enoyl, n-C14:1) + Phosphate  (cytosol)
   Genes: NZ_CP085932_1_836

51. Phosphatidylserine syntase (n-C14:1) (PSSA141)
   CDP-1,2-ditetradec-7-enoylglycerol + L-Serine => CMP + H+ + Phosphatidylserine (ditetradec-7-enoyl, n-C14:1)  (cytosol)
   Genes: NZ_CP085932_1_2737

52. Phosphatidylserine decarboxylase (n-C14:1) (PSD141)
   H+ + Phosphatidylserine (ditetradec-7-enoyl, n-C14:1) => CO2 + Phosphatidylethanolamine (ditetradec-7-enoyl, n-C14:1)  (cytosol)
   Genes: NZ_CP085932_1_2736

53. Diacylglycerol kinase (n-C16:0) (DAGK160), EC 2.7.1.107
   1,2-Diacyl-sn-glycerol (dihexadecanoyl, n-C16:0) + ATP => ADP + H+ + 1,2-dihexadecanoyl-sn-glycerol 3-phosphate  (cytosol)
   Genes: NZ_CP085932_1_1551

54. Diacylglycerol kinase (n-C16:1) (DAGK161)
   1,2-Diacyl-sn-glycerol (dihexadec-9-enoyl, n-C16:1) + ATP => ADP + H+ + 1,2-dihexadec-9-enoyl-sn-glycerol 3-phosphate  (cytosol)
   Genes: NZ_CP085932_1_1551

55. CDP-diacylglycerol synthetase (n-C16:1) (DASYN161), EC 2.7.7.41
   CTP + H+ + 1,2-dihexadec-9-enoyl-sn-glycerol 3-phosphate => CDP-1,2-dihexadec-9-enoylglycerol + Diphosphate  (cytosol)
   Genes: NZ_CP085932_1_1219 or NZ_CP085932_1_2783

56. Phosphatidylglycerol synthase (n-C16:1) (PGSA161), EC 2.7.8.5
   CDP-1,2-dihexadec-9-enoylglycerol + Glycerol 3-phosphate => CMP + H+ + Phosphatidylglycerophosphate (dihexadec-9-enoyl, n-C16:1)  (cytosol)

57. Phosphatidylglycerol phosphate phosphatase (n-C16:1) (PGPP161), EC 3.1.3.27
   H2O + Phosphatidylglycerophosphate (dihexadec-9-enoyl, n-C16:1) => Phosphatidylglycerol (dihexadec-9-enoyl, n-C16:1) + Phosphate  (cytosol)
   Genes: NZ_CP085932_1_2561 or NZ_CP085932_1_836

58. Phosphatidylserine syntase (n-C16:1) (PSSA161), EC 2.7.8.8
   CDP-1,2-dihexadec-9-enoylglycerol + L-Serine => CMP + H+ + Phosphatidylserine (dihexadec-9-enoyl, n-C16:1)  (cytosol)
   Genes: NZ_CP085932_1_2737

59. Phosphatidylserine decarboxylase (n-C16:1) (PSD161), EC 4.1.1.65
   H+ + Phosphatidylserine (dihexadec-9-enoyl, n-C16:1) => CO2 + Phosphatidylethanolamine (dihexadec-9enoyl, n-C16:1)  (cytosol)
   Genes: NZ_CP085932_1_2736

60. Diacylglycerol kinase (n-C18:0) (DAGK180)
   1,2-Diacyl-sn-glycerol (dioctadecanoyl, n-C18:0) + ATP => ADP + H+ + 1,2-dioctadecanoyl-sn-glycerol 3-phosphate  (cytosol)
   Genes: NZ_CP085932_1_1551

61. CDP-diacylglycerol synthetase (n-C18:0) (DASYN180), EC 2.7.7.41
   CTP + H+ + 1,2-dioctadecanoyl-sn-glycerol 3-phosphate => CDP-1,2-dioctadecanoylglycerol + Diphosphate  (cytosol)
   Genes: NZ_CP085932_1_1219 or NZ_CP085932_1_2783

62. Phosphatidylglycerol synthase (n-C18:0) (PGSA180), EC 2.7.8.5
   CDP-1,2-dioctadecanoylglycerol + Glycerol 3-phosphate => CMP + H+ + Phosphatidylglycerophosphate (dioctadecanoyl, n-C18:0)  (cytosol)

63. Phosphatidylglycerol phosphate phosphatase (n-C18:0) (PGPP180), EC 3.1.3.27
   H2O + Phosphatidylglycerophosphate (dioctadecanoyl, n-C18:0) => Phosphatidylglycerol (dioctadecanoyl, n-C18:0) + Phosphate  (cytosol)
   Genes: NZ_CP085932_1_2561 or NZ_CP085932_1_836

64. Phosphatidylserine syntase (n-C18:0) (PSSA180), EC 2.7.8.8
   CDP-1,2-dioctadecanoylglycerol + L-Serine => CMP + H+ + Phosphatidylserine (dioctadecanoyl, n-C18:0)  (cytosol)
   Genes: NZ_CP085932_1_2737

65. Phosphatidylserine decarboxylase (n-C18:0) (PSD180), EC 4.1.1.65
   H+ + Phosphatidylserine (dioctadecanoyl, n-C18:0) => CO2 + Phosphatidylethanolamine (dioctadecanoyl, n-C18:0)  (cytosol)
   Genes: NZ_CP085932_1_2736

66. Diacylglycerol kinase (n-C18:1) (DAGK181)
   1,2-Diacyl-sn-glycerol (dioctadec-11-enoyl, n-C18:1) + ATP => ADP + H+ + 1,2-dioctadec-11-enoyl-sn-glycerol 3-phosphate  (cytosol)
   Genes: NZ_CP085932_1_1551

67. CDP-diacylglycerol synthetase (n-C18:1) (DASYN181), EC 2.7.7.41
   CTP + H+ + 1,2-dioctadec-11-enoyl-sn-glycerol 3-phosphate => CDP-1,2-dioctadec-11-enoylglycerol + Diphosphate  (cytosol)
   Genes: NZ_CP085932_1_1219 or NZ_CP085932_1_2783

68. Phosphatidylglycerol synthase (n-C18:1) (PGSA181), EC 2.7.8.5
   CDP-1,2-dioctadec-11-enoylglycerol + Glycerol 3-phosphate => CMP + H+ + Phosphatidylglycerophosphate (dioctadec-11-enoyl, n-C18:1)  (cytosol)

69. Phosphatidylglycerol phosphate phosphatase (n-C18:1) (PGPP181), EC 3.1.3.27
   H2O + Phosphatidylglycerophosphate (dioctadec-11-enoyl, n-C18:1) => Phosphatidylglycerol (dioctadec-11-enoyl, n-C18:1) + Phosphate  (cytosol)
   Genes: NZ_CP085932_1_2561 or NZ_CP085932_1_836

70. Phosphatidylserine syntase (n-C18:1) (PSSA181), EC 2.7.8.8
   CDP-1,2-dioctadec-11-enoylglycerol + L-Serine => CMP + H+ + Phosphatidylserine (dioctadec-11-enoyl, n-C18:1)  (cytosol)
   Genes: NZ_CP085932_1_2737

71. Phosphatidylserine decarboxylase (n-C18:1) (PSD181), EC 4.1.1.65
   H+ + Phosphatidylserine (dioctadec-11-enoyl, n-C18:1) => CO2 + Phosphatidylethanolamine (dioctadec-11-enoyl, n-C18:1)  (cytosol)
   Genes: NZ_CP085932_1_2736

72. Lysophospholipase L2 (2-acylglycerophosphoethanolamine, n-C14:1) (LPLIPAL2E141)
   2-Acyl-sn-glycero-3-phosphoethanolamine (n-C14:1) + H2O => Sn-Glycero-3-phosphoethanolamine + H+ + Tetradecenoate (n-C14:1)  (cytosol)

73. Glycerophosphodiester phosphodiesterase (Glycerophosphoethanolamine) (GPDDA2), EC 3.1.4.46
   Sn-Glycero-3-phosphoethanolamine + H2O => Ethanolamine + Glycerol 3-phosphate + H+  (cytosol)

74. Glycerol-3-phosphate acyltransferase (C12:0) (G3PAT120), EC 2.3.1.15
   Dodecanoyl-ACP (n-C12:0ACP) + Glycerol 3-phosphate => 1-dodecanoyl-sn-glycerol 3-phosphate + Acyl carrier protein  (cytosol)
   Genes: NZ_CP085932_1_485

75. 1-tetradecanoyl-sn-glycerol 3-phosphate O-acyltransferase (n-C12:0) (AGPAT120), EC 2.3.1.51
   1-dodecanoyl-sn-glycerol 3-phosphate + Dodecanoyl-ACP (n-C12:0ACP) => Acyl carrier protein + 1,2-didodecanoyl-sn-glycerol 3-phosphate  (cytosol)
   Genes: NZ_CP085932_1_1315

76. Glycerol-3-phosphate acyltransferase (C14:0) (G3PAT140), EC 2.3.1.15
   Glycerol 3-phosphate + Myristoyl-ACP (n-C14:0ACP) => 1-tetradecanoyl-sn-glycerol 3-phosphate + Acyl carrier protein  (cytosol)
   Genes: NZ_CP085932_1_485

77. 1-tetradecanoyl-sn-glycerol 3-phosphate O-acyltransferase (n-C14:0) (AGPAT140), EC 2.3.1.51
   1-tetradecanoyl-sn-glycerol 3-phosphate + Myristoyl-ACP (n-C14:0ACP) => Acyl carrier protein + 1,2-ditetradecanoyl-sn-glycerol 3-phosphate  (cytosol)
   Genes: NZ_CP085932_1_1315

78. Glycerol-3-phosphate acyltransferase (C14:1) (G3PAT141), EC 2.3.1.15
   Glycerol 3-phosphate + Cis-tetradec-7-enoyl-[acyl-carrier protein] (n-C14:1) => 1-tetradec-7-enoyl-sn-glycerol 3-phosphate + Acyl carrier protein  (cytosol)
   Genes: NZ_CP085932_1_485

79. 1-tetradec-7-enoyl-sn-glycerol 3-phosphate O-acyltransferase (n-C14:1) (AGPAT141), EC 2.3.1.51
   1-tetradec-7-enoyl-sn-glycerol 3-phosphate + Cis-tetradec-7-enoyl-[acyl-carrier protein] (n-C14:1) => Acyl carrier protein + 1,2-ditetradec-7-enoyl-sn-glycerol 3-phosphate  (cytosol)
   Genes: NZ_CP085932_1_1315

80. Glycerol-3-phosphate acyltransferase (C16:0) (G3PAT160), EC 2.3.1.15
   Glycerol 3-phosphate + Palmitoyl-ACP (n-C16:0ACP) => 1-hexadecanoyl-sn-glycerol 3-phosphate + Acyl carrier protein  (cytosol)
   Genes: NZ_CP085932_1_485

81. Glycerol-3-phosphate acyltransferase (C16:1) (G3PAT161), EC 2.3.1.15
   Glycerol 3-phosphate + Cis-hexadec-9-enoyl-[acyl-carrier protein] (n-C16:1) => 1-hexadec-9-enoyl-sn-glycerol 3-phosphate + Acyl carrier protein  (cytosol)
   Genes: NZ_CP085932_1_485

82. 1-hexadec-7-enoyl-sn-glycerol 3-phosphate O-acyltransferase (n-C16:1) (AGPAT161), EC 2.3.1.51
   1-hexadec-9-enoyl-sn-glycerol 3-phosphate + Cis-hexadec-9-enoyl-[acyl-carrier protein] (n-C16:1) => Acyl carrier protein + 1,2-dihexadec-9-enoyl-sn-glycerol 3-phosphate  (cytosol)
   Genes: NZ_CP085932_1_1315

83. Glycerol-3-phosphate acyltransferase (C18:0) (G3PAT180), EC 2.3.1.15
   Glycerol 3-phosphate + Octadecanoyl-ACP (n-C18:0ACP) => 1-octadecanoyl-sn-glycerol 3-phosphate + Acyl carrier protein  (cytosol)
   Genes: NZ_CP085932_1_485

84. 1-octadecanoyl-sn-glycerol 3-phosphate O-acyltransferase (n-C18:0) (AGPAT180), EC 2.3.1.51
   1-octadecanoyl-sn-glycerol 3-phosphate + Octadecanoyl-ACP (n-C18:0ACP) => Acyl carrier protein + 1,2-dioctadecanoyl-sn-glycerol 3-phosphate  (cytosol)
   Genes: NZ_CP085932_1_1315

85. Glycerol-3-phosphate acyltransferase (C18:1) (G3PAT181), EC 2.3.1.15
   Glycerol 3-phosphate + Cis-octadec-11-enoyl-[acyl-carrier protein] (n-C18:1) => 1-octadec-11-enoyl-sn-glycerol 3-phosphate + Acyl carrier protein  (cytosol)
   Genes: NZ_CP085932_1_485

86. 1-octadec-7-enoyl-sn-glycerol 3-phosphate O-acyltransferase (n-C18:1) (AGPAT181), EC 2.3.1.51
   1-octadec-11-enoyl-sn-glycerol 3-phosphate + Cis-octadec-11-enoyl-[acyl-carrier protein] (n-C18:1) => Acyl carrier protein + 1,2-dioctadec-11-enoyl-sn-glycerol 3-phosphate  (cytosol)
   Genes: NZ_CP085932_1_1315

87. Glycerol-3-phosphate dehydrogenase (NAD) (G3PD1), EC 1.1.1.94
   Glycerol 3-phosphate + Nicotinamide adenine dinucleotide <=> Dihydroxyacetone phosphate + H+ + Nicotinamide adenine dinucleotide - reduced  (cytosol)
   Genes: NZ_CP085932_1_1278

88. Lysophospholipase L2 (2-acylglycerophosphoglycerol, n-C16:1) (LPLIPAL2G161)
   2-Acyl-sn-glycero-3-phosphoglycerol (n-C16:1) + H2O => Glycerophosphoglycerol + H+ + Hexadecenoate (n-C16:1)  (cytosol)

89. Glycerophosphodiester phosphodiesterase (Glycerophosphoglycerol) (GPDDA4), EC 3.1.4.46
   Glycerophosphoglycerol + H2O => Glycerol + Glycerol 3-phosphate + H+  (cytosol)

90. Lysophospholipase L2 (2-acylglycerophosphoglycerol, n-C18:0) (LPLIPAL2G180)
   2-Acyl-sn-glycero-3-phosphoglycerol (n-C18:0) + H2O => Glycerophosphoglycerol + H+ + Octadecanoate (n-C18:0)  (cytosol)

91. Lysophospholipase L2 (2-acylglycerophosphoglycerol, n-C18:1) (LPLIPAL2G181)
   2-Acyl-sn-glycero-3-phosphoglycerol (n-C18:1) + H2O => Glycerophosphoglycerol + H+ + Octadecenoate (n-C18:1)  (cytosol)

92. Phosphatidate phosphatase (periplasmic, n-C16:0) (PAPA160pp), EC 3.1.3.4
   H2O + 1,2-dihexadecanoyl-sn-glycerol 3-phosphate => 1,2-Diacyl-sn-glycerol (dihexadecanoyl, n-C16:0) + Phosphate  (periplasm)

93. Phosphatidate phosphatase (periplasmic, n-C18:1) (PAPA181pp)
   H2O + 1,2-dioctadec-11-enoyl-sn-glycerol 3-phosphate => 1,2-Diacyl-sn-glycerol (dioctadec-11-enoyl, n-C18:1) + Phosphate  (periplasm)

94. Phosphatidylglycerol phosphate phosphatase (periplasm, n-C14:0) (PGPP120pp), EC 3.1.3.27
   H2O + Phosphatidylglycerophosphate (didodecanoyl, n-C12:0) => Phosphatidylglycerol (didodecanoyl, n-C12:0) + Phosphate  (periplasm)
   Genes: NZ_CP085932_1_2561 or NZ_CP085932_1_836

95. Cardiolipin synthase (periplasmic, n-C12:0) (CLPNS120pp)
   2 Phosphatidylglycerol (didodecanoyl, n-C12:0) <=> Cardiolipin (tetradodecanoyl, n-C12:0) + Glycerol  (periplasm)

96. Cardiolipin hydrolase (periplasm, n-C12:0) (CLPNH120pp)
   Cardiolipin (tetradodecanoyl, n-C12:0) + H2O => H+ + 1,2-didodecanoyl-sn-glycerol 3-phosphate + Phosphatidylglycerol (didodecanoyl, n-C12:0)  (periplasm)

97. Phosphatidate phosphatase (periplasmic, n-C12:0) (PAPA120pp)
   H2O + 1,2-didodecanoyl-sn-glycerol 3-phosphate => 1,2-Diacyl-sn-glycerol (didodecanoyl, n-C12:0) + Phosphate  (periplasm)

98. Phospholipase A1 (phosphatidylglycerol, n-C12:0) (periplasm) (PLIPA1G120pp)
   H2O + Phosphatidylglycerol (didodecanoyl, n-C12:0) => 2-Acyl-sn-glycero-3-phosphoglycerol (n-C12:0) + Dodecanoate (n-C12:0) + H+  (periplasm)

99. Cardiolipin synthase (periplasmic, n-C14:0) (CLPNS140pp)
   2 Phosphatidylglycerol (ditetradecanoyl, n-C14:0) <=> Cardiolipin (tetratetradecanoyl, n-C14:0) + Glycerol  (periplasm)

100. Cardiolipin hydrolase (periplasm, n-C14:0) (CLPNH140pp)
   Cardiolipin (tetratetradecanoyl, n-C14:0) + H2O => H+ + 1,2-ditetradecanoyl-sn-glycerol 3-phosphate + Phosphatidylglycerol (ditetradecanoyl, n-C14:0)  (periplasm)

101. Phosphatidate phosphatase (periplasmic, n-C14:0) (PAPA140pp)
   H2O + 1,2-ditetradecanoyl-sn-glycerol 3-phosphate => 1,2-Diacyl-sn-glycerol (ditetradecanoyl, n-C14:0) + Phosphate  (periplasm)

102. Phospholipase A1 (phosphatidylglycerol, n-C14:0) (periplasm) (PLIPA1G140pp)
   H2O + Phosphatidylglycerol (ditetradecanoyl, n-C14:0) => 2-Acyl-sn-glycero-3-phosphoglycerol (n-C14:0) + H+ + Tetradecanoate (n-C14:0)  (periplasm)

103. Cardiolipin synthase (periplasmic, n-C14:1) (CLPNS141pp)
   2 Phosphatidylglycerol (ditetradec-7-enoyl, n-C14:1) <=> Cardiolipin (tetratetradec-7-enoyl, n-C14:1) + Glycerol  (periplasm)

104. Cardiolipin hydrolase (periplasm, n-C14:1) (CLPNH141pp)
   Cardiolipin (tetratetradec-7-enoyl, n-C14:1) + H2O => H+ + 1,2-ditetradec-7-enoyl-sn-glycerol 3-phosphate + Phosphatidylglycerol (ditetradec-7-enoyl, n-C14:1)  (periplasm)

105. Phosphatidate phosphatase (periplasmic, n-C14:1) (PAPA141pp)
   H2O + 1,2-ditetradec-7-enoyl-sn-glycerol 3-phosphate => 1,2-Diacyl-sn-glycerol (ditetradec-7-enoyl, n-C14:1) + Phosphate  (periplasm)

106. Phospholipase A1 (phosphatidylglycerol, n-C14:1) (periplasm) (PLIPA1G141pp)
   H2O + Phosphatidylglycerol (ditetradec-7-enoyl, n-C14:1) => 2-Acyl-sn-glycero-3-phosphoglycerol (n-C14:1) + H+ + Tetradecenoate (n-C14:1)  (periplasm)

107. Cardiolipin synthase (periplasmic, n-C16:1) (CLPNS161pp)
   2 Phosphatidylglycerol (dihexadec-9-enoyl, n-C16:1) <=> Cardiolipin (tetrahexadec-9-enoyl, n-C16:1) + Glycerol  (periplasm)

108. Cardiolipin hydrolase (periplasm, n-C16:1) (CLPNH161pp)
   Cardiolipin (tetrahexadec-9-enoyl, n-C16:1) + H2O => H+ + 1,2-dihexadec-9-enoyl-sn-glycerol 3-phosphate + Phosphatidylglycerol (dihexadec-9-enoyl, n-C16:1)  (periplasm)

109. Phosphatidate phosphatase (periplasmic, n-C16:1) (PAPA161pp)
   H2O + 1,2-dihexadec-9-enoyl-sn-glycerol 3-phosphate => 1,2-Diacyl-sn-glycerol (dihexadec-9-enoyl, n-C16:1) + Phosphate  (periplasm)

110. Phospholipase A1 (phosphatidylglycerol, n-C16:1) (periplasm) (PLIPA1G161pp)
   H2O + Phosphatidylglycerol (dihexadec-9-enoyl, n-C16:1) => 2-Acyl-sn-glycero-3-phosphoglycerol (n-C16:1) + H+ + Hexadecenoate (n-C16:1)  (periplasm)

111. Cardiolipin synthase (periplasmic, n-C18:0) (CLPNS180pp)
   2 Phosphatidylglycerol (dioctadecanoyl, n-C18:0) <=> Cardiolipin (tetraoctadecanoyl, n-C18:0) + Glycerol  (periplasm)

112. Cardiolipin hydrolase (periplasm, n-C18:0) (CLPNH180pp)
   Cardiolipin (tetraoctadecanoyl, n-C18:0) + H2O => H+ + 1,2-dioctadecanoyl-sn-glycerol 3-phosphate + Phosphatidylglycerol (dioctadecanoyl, n-C18:0)  (periplasm)

113. Phosphatidate phosphatase (periplasmic, n-C18:0) (PAPA180pp)
   H2O + 1,2-dioctadecanoyl-sn-glycerol 3-phosphate => 1,2-Diacyl-sn-glycerol (dioctadecanoyl, n-C18:0) + Phosphate  (periplasm)

114. Phospholipase A1 (phosphatidylglycerol, n-C18:0) (periplasm) (PLIPA1G180pp)
   H2O + Phosphatidylglycerol (dioctadecanoyl, n-C18:0) => 2-Acyl-sn-glycero-3-phosphoglycerol (n-C18:0) + H+ + Octadecanoate (n-C18:0)  (periplasm)

115. Phosphatidylglycerol phosphate phosphatase (periplasm, n-C14:0) (PGPP140pp)
   H2O + Phosphatidylglycerophosphate (ditetradecanoyl, n-C14:0) => Phosphatidylglycerol (ditetradecanoyl, n-C14:0) + Phosphate  (periplasm)
   Genes: NZ_CP085932_1_836

116. Phosphatidylglycerol phosphate phosphatase (periplasm, n-C14:1) (PGPP141pp)
   H2O + Phosphatidylglycerophosphate (ditetradec-7-enoyl, n-C14:1) => Phosphatidylglycerol (ditetradec-7-enoyl, n-C14:1) + Phosphate  (periplasm)
   Genes: NZ_CP085932_1_836

117. Phosphatidylglycerol phosphate phosphatase (periplasm, n-C16:0) (PGPP160pp), EC 3.1.3.27
   H2O + Phosphatidylglycerophosphate (dihexadecanoyl, n-C16:0) => Phosphatidylglycerol (dihexadecanoyl, n-C16:0) + Phosphate  (periplasm)
   Genes: NZ_CP085932_1_2561 or NZ_CP085932_1_836

118. Phospholipase A1 (phosphatidylglycerol, n-C16:0) (periplasm) (PLIPA1G160pp)
   H2O + Phosphatidylglycerol (dihexadecanoyl, n-C16:0) => 2-Acyl-sn-glycero-3-phosphoglycerol (n-C16:0) + H+ + Hexadecanoate (n-C16:0)  (periplasm)

119. Phospholipase A2 (phosphatidylglycerol, n-C16:0) (periplasm) (PLIPA2G160pp)
   H2O + Phosphatidylglycerol (dihexadecanoyl, n-C16:0) => 1-Acyl-sn-glycero-3-phosphoglycerol (n-C16:0) + H+ + Hexadecanoate (n-C16:0)  (periplasm)

120. Lysophospholipase L1 (2-acylglycerophosphoglycerol, n-C16:0) (periplasm) (LPLIPAL1G160pp)
   1-Acyl-sn-glycero-3-phosphoglycerol (n-C16:0) + H2O => Glycerophosphoglycerol + H+ + Hexadecanoate (n-C16:0)  (periplasm)

121. Phosphatidylglycerol phosphate phosphatase (periplasm, n-C16:1) (PGPP161pp), EC 3.1.3.27
   H2O + Phosphatidylglycerophosphate (dihexadec-9-enoyl, n-C16:1) => Phosphatidylglycerol (dihexadec-9-enoyl, n-C16:1) + Phosphate  (periplasm)
   Genes: NZ_CP085932_1_2561 or NZ_CP085932_1_836

122. Phosphatidylglycerol phosphate phosphatase (periplasm, n-C18:0) (PGPP180pp), EC 3.1.3.27
   H2O + Phosphatidylglycerophosphate (dioctadecanoyl, n-C18:0) => Phosphatidylglycerol (dioctadecanoyl, n-C18:0) + Phosphate  (periplasm)
   Genes: NZ_CP085932_1_2561 or NZ_CP085932_1_836

123. Phosphatidylglycerol phosphate phosphatase (periplasm, n-C18:1) (PGPP181pp), EC 3.1.3.27
   H2O + Phosphatidylglycerophosphate (dioctadec-11-enoyl, n-C18:1) => Phosphatidylglycerol (dioctadec-11-enoyl, n-C18:1) + Phosphate  (periplasm)
   Genes: NZ_CP085932_1_2561 or NZ_CP085932_1_836

124. Phospholipase A1 (phosphatidylglycerol, n-C18:1) (periplasm) (PLIPA1G181pp)
   H2O + Phosphatidylglycerol (dioctadec-11-enoyl, n-C18:1) => 2-Acyl-sn-glycero-3-phosphoglycerol (n-C18:1) + H+ + Octadecenoate (n-C18:1)  (periplasm)

125. Phospholipase A1 (phosphatidylethanolamine, n-C12:0) (periplasm) (PLIPA1E120pp)
   H2O + Phosphatidylethanolamine (didodecanoyl, n-C12:0) => 2-Acyl-sn-glycero-3-phosphoethanolamine (n-C12:0) + Dodecanoate (n-C12:0) + H+  (periplasm)

126. Phospholipase A1 (phosphatidylethanolamine, n-C14:0) (periplasm) (PLIPA1E140pp)
   H2O + Phosphatidylethanolamine (ditetradecanoyl, n-C14:0) => 2-Acyl-sn-glycero-3-phosphoethanolamine (n-C14:0) + H+ + Tetradecanoate (n-C14:0)  (periplasm)

127. Phospholipase A1 (phosphatidylethanolamine, n-C14:1) (periplasm) (PLIPA1E141pp)
   H2O + Phosphatidylethanolamine (ditetradec-7-enoyl, n-C14:1) => 2-Acyl-sn-glycero-3-phosphoethanolamine (n-C14:1) + H+ + Tetradecenoate (n-C14:1)  (periplasm)

128. Phospholipase A1 (phosphatidylethanolamine, n-C16:1) (periplasm) (PLIPA1E161pp)
   H2O + Phosphatidylethanolamine (dihexadec-9enoyl, n-C16:1) => 2-Acyl-sn-glycero-3-phosphoethanolamine (n-C16:1) + H+ + Hexadecenoate (n-C16:1)  (periplasm)

129. Phospholipase A1 (phosphatidylethanolamine, n-C18:1) (periplasm) (PLIPA1E181pp)
   H2O + Phosphatidylethanolamine (dioctadec-11-enoyl, n-C18:1) => 2-Acyl-sn-glycero-3-phosphoethanolamine (n-C18:1) + H+ + Octadecenoate (n-C18:1)  (periplasm)

130. Phospholipase A2 (phosphatidylethanolamine, n-C12:0) (periplasm) (PLIPA2E120pp)
   H2O + Phosphatidylethanolamine (didodecanoyl, n-C12:0) => 1-Acyl-sn-glycero-3-phosphoethanolamine (n-C12:0) + Dodecanoate (n-C12:0) + H+  (periplasm)

131. Lysophospholipase L1 (2-acylglycerophosphoethanolamine, n-C12:0) (periplasm) (LPLIPAL1E120pp)
   1-Acyl-sn-glycero-3-phosphoethanolamine (n-C12:0) + H2O => Dodecanoate (n-C12:0) + Sn-Glycero-3-phosphoethanolamine + H+  (periplasm)

132. Phospholipase A2 (phosphatidylethanolamine, n-C14:0) (periplasm) (PLIPA2E140pp)
   H2O + Phosphatidylethanolamine (ditetradecanoyl, n-C14:0) => 1-Acyl-sn-glycero-3-phosphoethanolamine (n-C14:0) + H+ + Tetradecanoate (n-C14:0)  (periplasm)

133. Lysophospholipase L1 (2-acylglycerophosphoethanolamine, n-C14:0) (periplasm) (LPLIPAL1E140pp)
   1-Acyl-sn-glycero-3-phosphoethanolamine (n-C14:0) + H2O => Sn-Glycero-3-phosphoethanolamine + H+ + Tetradecanoate (n-C14:0)  (periplasm)

134. Phospholipase A2 (phosphatidylethanolamine, n-C16:0) (periplasm) (PLIPA2E160pp)
   H2O + Phosphatidylethanolamine (dihexadecanoyl, n-C16:0) => 1-Acyl-sn-glycero-3-phosphoethanolamine (n-C16:0) + H+ + Hexadecanoate (n-C16:0)  (periplasm)

135. Lysophospholipase L1 (2-acylglycerophosphoethanolamine, n-C16:0) (periplasm) (LPLIPAL1E160pp)
   1-Acyl-sn-glycero-3-phosphoethanolamine (n-C16:0) + H2O => Sn-Glycero-3-phosphoethanolamine + H+ + Hexadecanoate (n-C16:0)  (periplasm)

136. Phospholipase A2 (phosphatidylethanolamine, n-C18:0) (periplasm) (PLIPA2E180pp)
   H2O + Phosphatidylethanolamine (dioctadecanoyl, n-C18:0) => 1-Acyl-sn-glycero-3-phosphoethanolamine (n-C18:0) + H+ + Octadecanoate (n-C18:0)  (periplasm)

137. Lysophospholipase L1 (2-acylglycerophosphoethanolamine, n-C18:0) (periplasm) (LPLIPAL1E180pp)
   1-Acyl-sn-glycero-3-phosphoethanolamine (n-C18:0) + H2O => Sn-Glycero-3-phosphoethanolamine + H+ + Octadecanoate (n-C18:0)  (periplasm)

Genes: NZ_CP085932_1_2300, NZ_CP085932_1_485, NZ_CP085932_1_1315, NZ_CP085932_1_1551, NZ_CP085932_1_1219, NZ_CP085932_1_2783, NZ_CP085932_1_1278, NZ_CP085932_1_2561, NZ_CP085932_1_836, NZ_CP085932_1_2736, NZ_CP085932_1_2737